EColiCore2 (ECC2) (klamt-lab/CommModelPy): Membrane Lipid Metabolism
Organism: an organism or community that the file does not name
31 reactions.
The model file names no subsystems; reactions are grouped by the subsystem or pathway that their identifiers have in BiGG, VMH, KEGG or MetaCyc, so a group may be only a fragment of its pathway.

reaction | equation | compartment | EC | gene rule | PMID
Acetyl-CoA C-acetyltransferase | 2 Acetyl-CoA ⇌ Acetoacetyl-CoA + CoenzymeA | cytosol | 2.3.1.9 | - | -
3-hydroxyacyl-CoA dehydrogenase (acetoacetyl-CoA) | Acetoacetyl-CoA + H+ + Nicotinamideadeninedinucleotide-reduced ⇌ (S)-3-Hydroxybutanoyl-CoA + Nicotinamideadeninedinucleotide | cytosol | 1.1.1.35 | - | -
3-hydroxyacyl-CoA dehydratase (3-hydroxybutanoyl-CoA) | (S)-3-Hydroxybutanoyl-CoA ⇌ Crotonoyl-CoA + H2O | cytosol | 4.2.1.150, 4.2.1.17, 4.2.1.55 | - | -
Acyl-CoA dehydrogenase (butanoyl-CoA) | Butanoyl-CoA + Flavinadeninedinucleotideoxidized ⇌ Crotonoyl-CoA + Flavinadeninedinucleotidereduced | cytosol | 1.3.3.6, 1.3.8.1, 1.3.8.7 | - | -
Acyl-CoA dehydrogenase (hexanoyl-CoA) | Flavinadeninedinucleotideoxidized + Hexanoyl-CoA(n-C6:0CoA) ⇌ Flavinadeninedinucleotidereduced + trans-Hex-2-enoyl-CoA | cytosol | 1.3.99.3 | - | -
Acyl-CoA dehydrogenase (octanoyl-CoA) | Flavinadeninedinucleotideoxidized + Octanoyl-CoA(n-C8:0CoA) ⇌ Flavinadeninedinucleotidereduced + trans-Oct-2-enoyl-CoA | cytosol | 1.3.3.6, 1.3.8.7, 1.3.8.8 | - | -
Acyl-CoA dehydrogenase (decanoyl-CoA) | Decanoyl-CoA(n-C10:0CoA) + Flavinadeninedinucleotideoxidized ⇌ trans-Dec-2-enoyl-CoA + Flavinadeninedinucleotidereduced | cytosol | 1.3.99.3 | - | -
3-hydroxyacyl-CoA dehydratase (3-hydroxydecanoyl-CoA) | (S)-3-Hydroxydecanoyl-CoA ⇌ trans-Dec-2-enoyl-CoA + H2O | cytosol | 4.2.1.17, 4.2.1.74 | - | -
Acyl-CoA dehydrogenase (dodecanoyl-CoA) | Dodecanoyl-CoA(n-C12:0CoA) + Flavinadeninedinucleotideoxidized ⇌ trans-Dodec-2-enoyl-CoA + Flavinadeninedinucleotidereduced | cytosol | 1.3.3.6, 1.3.8.7, 1.3.8.8 | - | -
3-hydroxyacyl-CoA dehydratase (3-hydroxydodecanoyl-CoA) | (S)-3-Hydroxydodecanoyl-CoA ⇌ trans-Dodec-2-enoyl-CoA + H2O | cytosol | 4.2.1.17, 4.2.1.74 | - | -
Acyl-CoA dehydrogenase (tetradecanoyl-CoA) | Flavinadeninedinucleotideoxidized + Tetradecanoyl-CoA(n-C14:0CoA) ⇌ Flavinadeninedinucleotidereduced + trans-Tetradec-2-enoyl-CoA | cytosol | 1.3.3.6, 1.3.8.7, 1.3.8.8 | - | -
Acyl-CoA dehydrogenase (hexadecanoyl-CoA) | Flavinadeninedinucleotideoxidized + Palmitoyl-CoA(n-C16:0CoA) ⇌ Flavinadeninedinucleotidereduced + trans-Hexadec-2-enoyl-CoA | cytosol | 1.3.3.6, 1.3.8.7, 1.3.8.8 | - | -
3-cis-2-trans-enoyl-CoA isomerase | Hexadecenoyl-CoA(n-C16:1CoA) ⇌ trans-Hexadec-2-enoyl-CoA | cytosol | 5.3.3.8 | - | -
3-hydroxyacyl-CoA dehydratase (3-hydroxyhexadecanoyl-CoA) | (S)-3-Hydroxyhexadecanoyl-CoA ⇌ H2O + trans-Hexadec-2-enoyl-CoA | cytosol | 4.2.1.17, 4.2.1.74 | - | -
3-hydroxyacyl-CoA dehydratase (3-hydroxytetradecanoyl-CoA) | (S)-3-Hydroxytetradecanoyl-CoA ⇌ H2O + trans-Tetradec-2-enoyl-CoA | cytosol | 4.2.1.17, 4.2.1.74 | - | -
3-hydroxyacyl-CoA dehydratase (3-hydroxyoctanoyl-CoA) | (S)-3-Hydroxyoctanoyl-CoA ⇌ H2O + trans-Oct-2-enoyl-CoA | cytosol | 4.2.1.17, 4.2.1.74 | - | -
3-hydroxyacyl-CoA dehydratase (3-hydroxyhexanoyl-CoA) | (S)-3-Hydroxyhexanoyl-CoA ⇌ H2O + trans-Hex-2-enoyl-CoA | cytosol | 4.2.1.17, 4.2.1.74 | - | -
3-hydroxyacyl-CoA dehydrogenase (3-oxohexanoyl-CoA) | 3-Oxohexanoyl-CoA + H+ + Nicotinamideadeninedinucleotide-reduced ⇌ (S)-3-Hydroxyhexanoyl-CoA + Nicotinamideadeninedinucleotide | cytosol | 1.1.1.211, 1.1.1.35 | - | -
3-hydroxyacyl-CoA dehydrogenase (3-oxooctanoyl-CoA) | 3-Oxooctanoyl-CoA + H+ + Nicotinamideadeninedinucleotide-reduced ⇌ (S)-3-Hydroxyoctanoyl-CoA + Nicotinamideadeninedinucleotide | cytosol | 1.1.1.211, 1.1.1.35 | - | -
3-hydroxyacyl-CoA dehydrogenase (3-oxodecanoyl-CoA) | 3-Oxodecanoyl-CoA + H+ + Nicotinamideadeninedinucleotide-reduced ⇌ (S)-3-Hydroxydecanoyl-CoA + Nicotinamideadeninedinucleotide | cytosol | 1.1.1.211, 1.1.1.35 | - | -
3-hydroxyacyl-CoA dehydrogenase (3-oxododecanoyl-CoA) | 3-Oxododecanoyl-CoA + H+ + Nicotinamideadeninedinucleotide-reduced ⇌ (S)-3-Hydroxydodecanoyl-CoA + Nicotinamideadeninedinucleotide | cytosol | 1.1.1.211, 1.1.1.35 | - | -
3-hydroxyacyl-CoA dehydrogenase (3-oxotetradecanoyl-CoA) | 3-Oxotetradecanoyl-CoA + H+ + Nicotinamideadeninedinucleotide-reduced ⇌ (S)-3-Hydroxytetradecanoyl-CoA + Nicotinamideadeninedinucleotide | cytosol | 1.1.1.211, 1.1.1.35 | - | -
3-hydroxyacyl-CoA dehydrogenase (3-oxohexadecanoyl-CoA) | 3-Oxohexadecanoyl-CoA + H+ + Nicotinamideadeninedinucleotide-reduced ⇌ (S)-3-Hydroxyhexadecanoyl-CoA + Nicotinamideadeninedinucleotide | cytosol | 1.1.1.211, 1.1.1.35 | - | -
Acetyl-CoA C-acyltransferase (butanoyl-CoA) (r) | Acetyl-CoA + Butanoyl-CoA ⇌ 3-Oxohexanoyl-CoA + CoenzymeA | cytosol | 2.3.1.16, 2.3.1.9 | - | -
Acetyl-CoA C-acyltransferase (hexanoyl-CoA) (r) | Acetyl-CoA + Hexanoyl-CoA(n-C6:0CoA) ⇌ 3-Oxooctanoyl-CoA + CoenzymeA | cytosol | 2.3.1.9 | - | -
Acetyl-CoA C-acyltransferase (octanoyl-CoA) (r) | Acetyl-CoA + Octanoyl-CoA(n-C8:0CoA) ⇌ 3-Oxodecanoyl-CoA + CoenzymeA | cytosol | 2.3.1.16, 2.3.1.9 | - | -
Acetyl-CoA C-acyltransferase (decanoyl-CoA) (r) | Acetyl-CoA + Decanoyl-CoA(n-C10:0CoA) ⇌ 3-Oxododecanoyl-CoA + CoenzymeA | cytosol | 2.3.1.9 | - | -
Acetyl-CoA C-acyltransferase (dodecanoyl-CoA) (r) | Acetyl-CoA + Dodecanoyl-CoA(n-C12:0CoA) ⇌ 3-Oxotetradecanoyl-CoA + CoenzymeA | cytosol | 2.3.1.16, 2.3.1.9 | - | -
Acetyl-CoA C-acyltransferase (tetradecanoyl-CoA) (r) | Acetyl-CoA + Tetradecanoyl-CoA(n-C14:0CoA) ⇌ 3-Oxohexadecanoyl-CoA + CoenzymeA | cytosol | 2.3.1.155, 2.3.1.16, 2.3.1.9 | - | -
Malonyl-CoA-ACP transacylase | acylcarrierprotein + Malonyl-CoA ⇌ CoenzymeA + Malonyl-[acyl-carrierprotein] | cytosol | 2.3.1.-, 2.3.1.0, 2.3.1.39 | - | -
Acetyl-CoA carboxylase | Acetyl-CoA + ATP + Bicarbonate → ADP + H+ + Malonyl-CoA + Phosphate | cytosol | 6.4.1.2 | - | -